Pathway: Fatty acid biosynthesis - Bradyrhizobium sp. CCGE-LA001
KEGG pathway brc00061
Organism: Bradyrhizobium sp. CCGE-LA001 (Prokaryotes > Bacteria > Alphaproteobacteria > Bradyrhizobium)
Derived from the reference map by orthology, which does not show that the pathway is active here.
Only part of this genome's gene assignments is listed here.
Class: Metabolism > Lipid metabolism

Fatty acid biosynthesis, elongation (module M00083, complete in this genome)
(1) Acetyl-[acyl-carrier protein] + Malonyl-[acyl-carrier protein] => Acetoacetyl-[acp]. Acetyl-[acyl-carrier protein] + Malonyl-[acyl-carrier protein] <=> Acetoacetyl-[acp] + CO2 + Acyl-carrier protein (R04355, EC 2.3.1.179, 2.3.1.41). Catalysed by 3-oxoacyl-[acyl-carrier-protein] synthase I: BCCGELA001_00275; 3-oxoacyl-[acyl-carrier-protein] synthase II: BCCGELA001_15825, BCCGELA001_15830, BCCGELA001_16995, BCCGELA001_27130.
(2) Acetoacetyl-[acp] <=> (3R)-3-Hydroxybutanoyl-[acyl-carrier protein]. (3R)-3-Hydroxybutanoyl-[acyl-carrier protein] + NADP+ <=> Acetoacetyl-[acp] + NADPH + H+ (R04533, EC 1.1.1.100). Catalysed by 3-oxoacyl-[acyl-carrier protein] reductase: BCCGELA001_03265, BCCGELA001_04185, BCCGELA001_05460, BCCGELA001_09650, BCCGELA001_12260, BCCGELA001_13560, BCCGELA001_16985, BCCGELA001_23970, BCCGELA001_25455, BCCGELA001_32440, BCCGELA001_32445, BCCGELA001_33265.
(3) (3R)-3-Hydroxybutanoyl-[acyl-carrier protein] <=> But-2-enoyl-[acyl-carrier protein]. (3R)-3-Hydroxybutanoyl-[acyl-carrier protein] <=> But-2-enoyl-[acyl-carrier protein] + H2O (R04428, EC 4.2.1.59). Catalysed by 3-hydroxyacyl-[acyl-carrier protein] dehydratase / trans-2-decenoyl-[acyl-carrier protein] isomerase: BCCGELA001_00280; 3-hydroxyacyl-[acyl-carrier-protein] dehydratase: BCCGELA001_15835, BCCGELA001_20550.
(4) But-2-enoyl-[acyl-carrier protein] <=> Butyryl-[acp]. Butyryl-[acp] + NAD+ <=> But-2-enoyl-[acyl-carrier protein] + NADH + H+ (R04429, EC 1.3.1.9). Catalysed by enoyl-[acyl-carrier protein] reductase I: BCCGELA001_00270, BCCGELA001_11490, BCCGELA001_19275. Alternatively: Butyryl-[acp] + NADP+ <=> But-2-enoyl-[acyl-carrier protein] + NADPH + H+ (R04430, EC 1.3.1.10). Catalysed by enoyl-[acyl-carrier protein] reductase I: BCCGELA001_00270, BCCGELA001_11490, BCCGELA001_19275.
(5) Butyryl-[acp] + Malonyl-[acyl-carrier protein] => 3-Oxohexanoyl-[acp]. Butyryl-[acp] + Malonyl-[acyl-carrier protein] <=> 3-Oxohexanoyl-[acp] + CO2 + Acyl-carrier protein (R04952, EC 2.3.1.179, 2.3.1.41). Catalysed by 3-oxoacyl-[acyl-carrier-protein] synthase I: BCCGELA001_00275; 3-oxoacyl-[acyl-carrier-protein] synthase II: BCCGELA001_15825, BCCGELA001_15830, BCCGELA001_16995, BCCGELA001_27130.
(6) 3-Oxohexanoyl-[acp] <=> (3R)-3-Hydroxyhexanoyl-[acyl-carrier protein]. (3R)-3-Hydroxyhexanoyl-[acyl-carrier protein] + NADP+ <=> 3-Oxohexanoyl-[acp] + NADPH + H+ (R04953, EC 1.1.1.100). Catalysed by 3-oxoacyl-[acyl-carrier protein] reductase: BCCGELA001_03265, BCCGELA001_04185, BCCGELA001_05460, BCCGELA001_09650, BCCGELA001_12260, BCCGELA001_13560, BCCGELA001_16985, BCCGELA001_23970, BCCGELA001_25455, BCCGELA001_32440, BCCGELA001_32445, BCCGELA001_33265.
(7) (3R)-3-Hydroxyhexanoyl-[acyl-carrier protein] <=> trans-Hex-2-enoyl-[acp]. (3R)-3-Hydroxyhexanoyl-[acyl-carrier protein] <=> trans-Hex-2-enoyl-[acp] + H2O (R04954, EC 4.2.1.59). Catalysed by 3-hydroxyacyl-[acyl-carrier protein] dehydratase / trans-2-decenoyl-[acyl-carrier protein] isomerase: BCCGELA001_00280; 3-hydroxyacyl-[acyl-carrier-protein] dehydratase: BCCGELA001_15835, BCCGELA001_20550.
(8) trans-Hex-2-enoyl-[acp] <=> Hexanoyl-[acp]. Hexanoyl-[acp] + NAD+ <=> trans-Hex-2-enoyl-[acp] + NADH + H+ (R04955, EC 1.3.1.9). Catalysed by enoyl-[acyl-carrier protein] reductase I: BCCGELA001_00270, BCCGELA001_11490, BCCGELA001_19275. Alternatively: Hexanoyl-[acp] + NADP+ <=> trans-Hex-2-enoyl-[acp] + NADPH + H+ (R04956, EC 1.3.1.10). Catalysed by enoyl-[acyl-carrier protein] reductase I: BCCGELA001_00270, BCCGELA001_11490, BCCGELA001_19275.
(9) Hexanoyl-[acp] + Malonyl-[acyl-carrier protein] => 3-Oxooctanoyl-[acp]. Hexanoyl-[acp] + Malonyl-[acyl-carrier protein] <=> 3-Oxooctanoyl-[acp] + CO2 + Acyl-carrier protein (R04957, EC 2.3.1.179, 2.3.1.41). Catalysed by 3-oxoacyl-[acyl-carrier-protein] synthase I: BCCGELA001_00275; 3-oxoacyl-[acyl-carrier-protein] synthase II: BCCGELA001_15825, BCCGELA001_15830, BCCGELA001_16995, BCCGELA001_27130.
(10) 3-Oxooctanoyl-[acp] <=> (3R)-3-Hydroxyoctanoyl-[acyl-carrier protein]. (3R)-3-Hydroxyoctanoyl-[acyl-carrier protein] + NADP+ <=> 3-Oxooctanoyl-[acp] + NADPH + H+ (R04536, EC 1.1.1.100). Catalysed by 3-oxoacyl-[acyl-carrier protein] reductase: BCCGELA001_03265, BCCGELA001_04185, BCCGELA001_05460, BCCGELA001_09650, BCCGELA001_12260, BCCGELA001_13560, BCCGELA001_16985, BCCGELA001_23970, BCCGELA001_25455, BCCGELA001_32440, BCCGELA001_32445, BCCGELA001_33265.
(11) (3R)-3-Hydroxyoctanoyl-[acyl-carrier protein] <=> trans-Oct-2-enoyl-[acp]. (3R)-3-Hydroxyoctanoyl-[acyl-carrier protein] <=> trans-Oct-2-enoyl-[acp] + H2O (R04537, EC 4.2.1.59). Catalysed by 3-hydroxyacyl-[acyl-carrier protein] dehydratase / trans-2-decenoyl-[acyl-carrier protein] isomerase: BCCGELA001_00280; 3-hydroxyacyl-[acyl-carrier-protein] dehydratase: BCCGELA001_15835, BCCGELA001_20550.
(12) trans-Oct-2-enoyl-[acp] <=> Octanoyl-[acp]. Octanoyl-[acp] + NAD+ <=> trans-Oct-2-enoyl-[acp] + NADH + H+ (R04958, EC 1.3.1.9). Catalysed by enoyl-[acyl-carrier protein] reductase I: BCCGELA001_00270, BCCGELA001_11490, BCCGELA001_19275. Alternatively: Octanoyl-[acp] + NADP+ <=> trans-Oct-2-enoyl-[acp] + NADPH + H+ (R04959, EC 1.3.1.10). Catalysed by enoyl-[acyl-carrier protein] reductase I: BCCGELA001_00270, BCCGELA001_11490, BCCGELA001_19275.
(13) Octanoyl-[acp] + Malonyl-[acyl-carrier protein] => 3-Oxodecanoyl-[acp]. Octanoyl-[acp] + Malonyl-[acyl-carrier protein] <=> 3-Oxodecanoyl-[acp] + CO2 + Acyl-carrier protein (R04960, EC 2.3.1.179, 2.3.1.41). Catalysed by 3-oxoacyl-[acyl-carrier-protein] synthase I: BCCGELA001_00275; 3-oxoacyl-[acyl-carrier-protein] synthase II: BCCGELA001_15825, BCCGELA001_15830, BCCGELA001_16995, BCCGELA001_27130.
(14) 3-Oxodecanoyl-[acp] <=> (3R)-3-Hydroxydecanoyl-[acyl-carrier protein]. (3R)-3-Hydroxydecanoyl-[acyl-carrier protein] + NADP+ <=> 3-Oxodecanoyl-[acp] + NADPH (R04534, EC 1.1.1.100). Catalysed by 3-oxoacyl-[acyl-carrier protein] reductase: BCCGELA001_03265, BCCGELA001_04185, BCCGELA001_05460, BCCGELA001_09650, BCCGELA001_12260, BCCGELA001_13560, BCCGELA001_16985, BCCGELA001_23970, BCCGELA001_25455, BCCGELA001_32440, BCCGELA001_32445, BCCGELA001_33265.
(15) (3R)-3-Hydroxydecanoyl-[acyl-carrier protein] <=> trans-Dec-2-enoyl-[acp]. (3R)-3-Hydroxydecanoyl-[acyl-carrier protein] <=> trans-Dec-2-enoyl-[acp] + H2O (R04535, EC 4.2.1.59). Catalysed by 3-hydroxyacyl-[acyl-carrier protein] dehydratase / trans-2-decenoyl-[acyl-carrier protein] isomerase: BCCGELA001_00280; 3-hydroxyacyl-[acyl-carrier-protein] dehydratase: BCCGELA001_15835, BCCGELA001_20550.
(16) trans-Dec-2-enoyl-[acp] <=> Decanoyl-[acp]. Decanoyl-[acp] + NAD+ <=> trans-Dec-2-enoyl-[acp] + NADH + H+ (R04961, EC 1.3.1.9). Catalysed by enoyl-[acyl-carrier protein] reductase I: BCCGELA001_00270, BCCGELA001_11490, BCCGELA001_19275. Alternatively: Decanoyl-[acp] + NADP+ <=> trans-Dec-2-enoyl-[acp] + NADPH + H+ (R04962, EC 1.3.1.10). Catalysed by enoyl-[acyl-carrier protein] reductase I: BCCGELA001_00270, BCCGELA001_11490, BCCGELA001_19275.
(17) Decanoyl-[acp] + Malonyl-[acyl-carrier protein] => 3-Oxododecanoyl-[acp]. Decanoyl-[acp] + Malonyl-[acyl-carrier protein] <=> 3-Oxododecanoyl-[acp] + CO2 + Acyl-carrier protein (R04963, EC 2.3.1.179, 2.3.1.41). Catalysed by 3-oxoacyl-[acyl-carrier-protein] synthase I: BCCGELA001_00275; 3-oxoacyl-[acyl-carrier-protein] synthase II: BCCGELA001_15825, BCCGELA001_15830, BCCGELA001_16995, BCCGELA001_27130.
(18) 3-Oxododecanoyl-[acp] <=> (3R)-3-Hydroxydodecanoyl-[acyl-carrier protein]. (3R)-3-Hydroxydodecanoyl-[acyl-carrier protein] + NADP+ <=> 3-Oxododecanoyl-[acp] + NADPH + H+ (R04964, EC 1.1.1.100). Catalysed by 3-oxoacyl-[acyl-carrier protein] reductase: BCCGELA001_03265, BCCGELA001_04185, BCCGELA001_05460, BCCGELA001_09650, BCCGELA001_12260, BCCGELA001_13560, BCCGELA001_16985, BCCGELA001_23970, BCCGELA001_25455, BCCGELA001_32440, BCCGELA001_32445, BCCGELA001_33265.
(19) (3R)-3-Hydroxydodecanoyl-[acyl-carrier protein] <=> trans-Dodec-2-enoyl-[acp]. (3R)-3-Hydroxydodecanoyl-[acyl-carrier protein] <=> trans-Dodec-2-enoyl-[acp] + H2O (R04965, EC 4.2.1.59). Catalysed by 3-hydroxyacyl-[acyl-carrier protein] dehydratase / trans-2-decenoyl-[acyl-carrier protein] isomerase: BCCGELA001_00280; 3-hydroxyacyl-[acyl-carrier-protein] dehydratase: BCCGELA001_15835, BCCGELA001_20550.
(20) trans-Dodec-2-enoyl-[acp] <=> Dodecanoyl-[acyl-carrier protein]. Dodecanoyl-[acyl-carrier protein] + NAD+ <=> trans-Dodec-2-enoyl-[acp] + NADH + H+ (R04724, EC 1.3.1.9). Catalysed by enoyl-[acyl-carrier protein] reductase I: BCCGELA001_00270, BCCGELA001_11490, BCCGELA001_19275. Alternatively: Dodecanoyl-[acyl-carrier protein] + NADP+ <=> trans-Dodec-2-enoyl-[acp] + NADPH + H+ (R04725, EC 1.3.1.10). Catalysed by enoyl-[acyl-carrier protein] reductase I: BCCGELA001_00270, BCCGELA001_11490, BCCGELA001_19275.
(21) Dodecanoyl-[acyl-carrier protein] + Malonyl-[acyl-carrier protein] => 3-Oxotetradecanoyl-[acp]. Dodecanoyl-[acyl-carrier protein] + Malonyl-[acyl-carrier protein] <=> 3-Oxotetradecanoyl-[acp] + CO2 + Acyl-carrier protein (R04726, EC 2.3.1.179, 2.3.1.41). Catalysed by 3-oxoacyl-[acyl-carrier-protein] synthase I: BCCGELA001_00275; 3-oxoacyl-[acyl-carrier-protein] synthase II: BCCGELA001_15825, BCCGELA001_15830, BCCGELA001_16995, BCCGELA001_27130.
(22) 3-Oxotetradecanoyl-[acp] <=> (3R)-3-Hydroxytetradecanoyl-[acyl-carrier protein]. (3R)-3-Hydroxytetradecanoyl-[acyl-carrier protein] + NADP+ <=> 3-Oxotetradecanoyl-[acp] + NADPH + H+ (R04566, EC 1.1.1.100). Catalysed by 3-oxoacyl-[acyl-carrier protein] reductase: BCCGELA001_03265, BCCGELA001_04185, BCCGELA001_05460, BCCGELA001_09650, BCCGELA001_12260, BCCGELA001_13560, BCCGELA001_16985, BCCGELA001_23970, BCCGELA001_25455, BCCGELA001_32440, BCCGELA001_32445, BCCGELA001_33265.
(23) (3R)-3-Hydroxytetradecanoyl-[acyl-carrier protein] <=> trans-Tetradec-2-enoyl-[acp]. (3R)-3-Hydroxytetradecanoyl-[acyl-carrier protein] <=> trans-Tetradec-2-enoyl-[acp] + H2O (R04568, EC 4.2.1.59). Catalysed by 3-hydroxyacyl-[acyl-carrier protein] dehydratase / trans-2-decenoyl-[acyl-carrier protein] isomerase: BCCGELA001_00280; 3-hydroxyacyl-[acyl-carrier-protein] dehydratase: BCCGELA001_15835, BCCGELA001_20550.
(24) trans-Tetradec-2-enoyl-[acp] <=> Tetradecanoyl-[acp]. Tetradecanoyl-[acp] + NAD+ <=> trans-Tetradec-2-enoyl-[acp] + NADH + H+ (R04966, EC 1.3.1.9). Catalysed by enoyl-[acyl-carrier protein] reductase I: BCCGELA001_00270, BCCGELA001_11490, BCCGELA001_19275. Alternatively: Tetradecanoyl-[acp] + NADP+ <=> trans-Tetradec-2-enoyl-[acp] + NADPH + H+ (R04967, EC 1.3.1.10). Catalysed by enoyl-[acyl-carrier protein] reductase I: BCCGELA001_00270, BCCGELA001_11490, BCCGELA001_19275.
(25) Tetradecanoyl-[acp] + Malonyl-[acyl-carrier protein] => 3-Oxohexadecanoyl-[acp]. Tetradecanoyl-[acp] + Malonyl-[acyl-carrier protein] <=> 3-Oxohexadecanoyl-[acp] + CO2 + Acyl-carrier protein (R04968, EC 2.3.1.179, 2.3.1.41). Catalysed by 3-oxoacyl-[acyl-carrier-protein] synthase I: BCCGELA001_00275; 3-oxoacyl-[acyl-carrier-protein] synthase II: BCCGELA001_15825, BCCGELA001_15830, BCCGELA001_16995, BCCGELA001_27130.
(26) 3-Oxohexadecanoyl-[acp] <=> (3R)-3-Hydroxypalmitoyl-[acyl-carrier protein]. (3R)-3-Hydroxypalmitoyl-[acyl-carrier protein] + NADP+ <=> 3-Oxohexadecanoyl-[acp] + NADPH + H+ (R04543, EC 1.1.1.100). Catalysed by 3-oxoacyl-[acyl-carrier protein] reductase: BCCGELA001_03265, BCCGELA001_04185, BCCGELA001_05460, BCCGELA001_09650, BCCGELA001_12260, BCCGELA001_13560, BCCGELA001_16985, BCCGELA001_23970, BCCGELA001_25455, BCCGELA001_32440, BCCGELA001_32445, BCCGELA001_33265.
(27) (3R)-3-Hydroxypalmitoyl-[acyl-carrier protein] <=> trans-Hexadec-2-enoyl-[acp]. (3R)-3-Hydroxypalmitoyl-[acyl-carrier protein] <=> trans-Hexadec-2-enoyl-[acp] + H2O (R04544, EC 4.2.1.59). Catalysed by 3-hydroxyacyl-[acyl-carrier protein] dehydratase / trans-2-decenoyl-[acyl-carrier protein] isomerase: BCCGELA001_00280; 3-hydroxyacyl-[acyl-carrier-protein] dehydratase: BCCGELA001_15835, BCCGELA001_20550.
(28) trans-Hexadec-2-enoyl-[acp] <=> Hexadecanoyl-[acp]. Hexadecanoyl-[acp] + NAD+ <=> trans-Hexadec-2-enoyl-[acp] + NADH + H+ (R04969, EC 1.3.1.9). Catalysed by enoyl-[acyl-carrier protein] reductase I: BCCGELA001_00270, BCCGELA001_11490, BCCGELA001_19275. Alternatively: Hexadecanoyl-[acp] + NADP+ <=> trans-Hexadec-2-enoyl-[acp] + NADPH + H+ (R04970, EC 1.3.1.10). Catalysed by enoyl-[acyl-carrier protein] reductase I: BCCGELA001_00270, BCCGELA001_11490, BCCGELA001_19275.

Fatty acid biosynthesis, initiation (module M00082, complete in this genome)
(1) Acetyl-CoA <=> Malonyl-CoA. ATP + Acetyl-CoA + HCO3- <=> ADP + Orthophosphate + Malonyl-CoA (R00742, EC 6.4.1.2). Catalysed by acetyl-CoA carboxylase, biotin carboxylase subunit: BCCGELA001_17900; acetyl-CoA carboxylase carboxyl transferase subunit alpha: BCCGELA001_02880; acetyl-CoA carboxylase carboxyl transferase subunit beta: BCCGELA001_00405; acetyl-CoA/propionyl-CoA/long-chain acyl-CoA carboxylase, biotin carboxylase, biotin carboxyl carrier protein: BCCGELA001_28570.
(2) Malonyl-CoA => Malonyl-[acyl-carrier protein]. Malonyl-CoA + Acyl-carrier protein <=> CoA + Malonyl-[acyl-carrier protein] (R01626, EC 2.3.1.39). Catalysed by [acyl-carrier-protein] S-malonyltransferase: BCCGELA001_08580, BCCGELA001_16980.
(3) From the substrate of step 1: Acetyl-CoA => Acetyl-[acyl-carrier protein]. Reaction R01624.
(4) Acetyl-[acyl-carrier protein] + Malonyl-[acyl-carrier protein] => Acetoacetyl-[acp]. Reaction R04355 (BCCGELA001_00275, BCCGELA001_15825, BCCGELA001_15830, BCCGELA001_16995, BCCGELA001_27130), as in step 1 of module M00083.
  Alternative to steps 3-4: Acetyl-CoA + Malonyl-[acyl-carrier protein] => Acetoacetyl-[acp]. Acetyl-CoA + Malonyl-[acyl-carrier protein] <=> Acetoacetyl-[acp] + CoA + CO2 (R10707, EC 2.3.1.180). Catalysed by 3-oxoacyl-[acyl-carrier-protein] synthase III: BCCGELA001_21275.

Further reactions
  Hexadecanoic acid => Palmitoyl-CoA. ATP + Hexadecanoic acid + CoA <=> AMP + Palmitoyl-CoA + Diphosphate (R01280, EC 6.2.1.3). Catalysed by long-chain-fatty-acid---CoA ligase: BCCGELA001_04545, BCCGELA001_04800, BCCGELA001_10740, BCCGELA001_11710, BCCGELA001_11815, BCCGELA001_11900, BCCGELA001_13230, BCCGELA001_25385, BCCGELA001_29440, BCCGELA001_33465, BCCGELA001_34685.
  Acyl-[acyl-carrier protein] + Malonyl-[acyl-carrier protein] => 3-Oxoacyl-[acyl-carrier protein]. Acyl-[acyl-carrier protein] + Malonyl-[acyl-carrier protein] <=> 3-Oxoacyl-[acyl-carrier protein] + CO2 + Acyl-carrier protein (R02768, EC 2.3.1.179, 2.3.1.41). Catalysed by 3-oxoacyl-[acyl-carrier-protein] synthase I: BCCGELA001_00275; 3-oxoacyl-[acyl-carrier-protein] synthase II: BCCGELA001_15825, BCCGELA001_15830, BCCGELA001_16995, BCCGELA001_27130.
  3-Oxoacyl-[acyl-carrier protein] <=> (3R)-3-Hydroxyacyl-[acyl-carrier protein]. (3R)-3-Hydroxyacyl-[acyl-carrier protein] + NADP+ <=> 3-Oxoacyl-[acyl-carrier protein] + NADPH + H+ (R02767, EC 1.1.1.100). Catalysed by 3-oxoacyl-[acyl-carrier protein] reductase: BCCGELA001_03265, BCCGELA001_04185, BCCGELA001_05460, BCCGELA001_09650, BCCGELA001_12260, BCCGELA001_13560, BCCGELA001_16985, BCCGELA001_23970, BCCGELA001_25455, BCCGELA001_32440, BCCGELA001_32445, BCCGELA001_33265.
  (3R)-3-Hydroxyacyl-[acyl-carrier protein] <=> trans-2,3-Dehydroacyl-[acyl-carrier protein]. (3R)-3-Hydroxyacyl-[acyl-carrier protein] <=> trans-2,3-Dehydroacyl-[acyl-carrier protein] + H2O (R10208, EC 4.2.1.59). Catalysed by 3-hydroxyacyl-[acyl-carrier protein] dehydratase / trans-2-decenoyl-[acyl-carrier protein] isomerase: BCCGELA001_00280; 3-hydroxyacyl-[acyl-carrier-protein] dehydratase: BCCGELA001_15835, BCCGELA001_20550.
  trans-2,3-Dehydroacyl-[acyl-carrier protein] <=> Acyl-[acyl-carrier protein]. Acyl-[acyl-carrier protein] + NAD+ <=> trans-2,3-Dehydroacyl-[acyl-carrier protein] + NADH + H+ (R01403, EC 1.3.1.9). Catalysed by enoyl-[acyl-carrier protein] reductase I: BCCGELA001_00270, BCCGELA001_11490, BCCGELA001_19275.
  trans-2,3-Dehydroacyl-[acyl-carrier protein] <=> Acyl-[acyl-carrier protein]. Acyl-[acyl-carrier protein] + NADP+ <=> trans-2,3-Dehydroacyl-[acyl-carrier protein] + NADPH + H+ (R01404, EC 1.3.1.10). Catalysed by enoyl-[acyl-carrier protein] reductase I: BCCGELA001_00270, BCCGELA001_11490, BCCGELA001_19275.
  Hexadecanoyl-[acp] + Malonyl-[acyl-carrier protein] => 3-Oxostearoyl-[acp]. Hexadecanoyl-[acp] + Malonyl-[acyl-carrier protein] <=> 3-Oxostearoyl-[acp] + Acyl-carrier protein + CO2 (R07762, EC 2.3.1.179, 2.3.1.41). Catalysed by 3-oxoacyl-[acyl-carrier-protein] synthase I: BCCGELA001_00275; 3-oxoacyl-[acyl-carrier-protein] synthase II: BCCGELA001_15825, BCCGELA001_15830, BCCGELA001_16995, BCCGELA001_27130.
  3-Oxostearoyl-[acp] <=> (3R)-3-Hydroxyoctadecanoyl-[acyl-carrier protein]. 3-Oxostearoyl-[acp] + NADPH + H+ <=> (3R)-3-Hydroxyoctadecanoyl-[acyl-carrier protein] + NADP+ (R07763, EC 1.1.1.100). Catalysed by 3-oxoacyl-[acyl-carrier protein] reductase: BCCGELA001_03265, BCCGELA001_04185, BCCGELA001_05460, BCCGELA001_09650, BCCGELA001_12260, BCCGELA001_13560, BCCGELA001_16985, BCCGELA001_23970, BCCGELA001_25455, BCCGELA001_32440, BCCGELA001_32445, BCCGELA001_33265.
  (3R)-3-Hydroxyoctadecanoyl-[acyl-carrier protein] <=> (2E)-Octadecenoyl-[acp]. (3R)-3-Hydroxyoctadecanoyl-[acyl-carrier protein] <=> (2E)-Octadecenoyl-[acp] + H2O (R07764, EC 2.3.1.-, 4.2.1.-). Catalysed by 3-hydroxyacyl-[acyl-carrier-protein] dehydratase: BCCGELA001_15835, BCCGELA001_20550.
  (2E)-Octadecenoyl-[acp] <=> Octadecanoyl-[acyl-carrier protein]. (2E)-Octadecenoyl-[acp] + NADH + H+ <=> Octadecanoyl-[acyl-carrier protein] + NAD+ (R07765, EC 1.3.1.9). Catalysed by enoyl-[acyl-carrier protein] reductase I: BCCGELA001_00270, BCCGELA001_11490, BCCGELA001_19275.
  trans-Dec-2-enoyl-[acp] <=> cis-Dec-3-enoyl-[acp] (R07639, EC 5.3.3.14). Catalysed by 3-hydroxyacyl-[acyl-carrier protein] dehydratase / trans-2-decenoyl-[acyl-carrier protein] isomerase: BCCGELA001_00280.
  Long-chain fatty acid => Long-chain acyl-CoA. ATP + Long-chain fatty acid + CoA <=> AMP + Diphosphate + Long-chain acyl-CoA (R00390, EC 6.2.1.3). Catalysed by long-chain-fatty-acid---CoA ligase: BCCGELA001_04545, BCCGELA001_04800, BCCGELA001_10740, BCCGELA001_11710, BCCGELA001_11815, BCCGELA001_11900, BCCGELA001_13230, BCCGELA001_25385, BCCGELA001_29440, BCCGELA001_33465, BCCGELA001_34685.

Modules complete in this genome
  beta-Oxidation, acyl-CoA synthesis (M00086)
  Fatty acid biosynthesis, initiation (M00082)
  Fatty acid biosynthesis, elongation (M00083)
